SRR9205634.asm1 (Gibbons-Lab/2021_microbiome_course_data): Stickland Reaction
Organism: an organism or community that the file does not name
3 reactions and 2 genes.
The model file names no subsystems; reactions are grouped by the subsystem or pathway that their identifiers have in BiGG, VMH, KEGG or MetaCyc, so a group may be only a fragment of its pathway.

1. Branched-chain-amino-acid transaminase
   (S)-3-Methyl-2-oxopentanoate + L-Glutamate <=> 2-Oxoglutarate + L-Isoleucine  (cytosol)
   Genes: k141_22_52

2. OIVD2E
   (S)-3-Methyl-2-oxopentanoate + CoA + 4 H+ + NAD+ => CO2 + 2-methylbutanoyl-CoA + NADH  (cytosol)

3. VOR2bE
   3-Methyl-2-oxobutanoate + CoA + Oxidized ferredoxin => CO2 + Reduced ferredoxin + H+ + Isobutyryl-CoA  (cytosol)
   Genes: k141_45_155

Genes: k141_22_52, k141_45_155